Gut microbiome atlas model msp_0193: Phenylalanine, tyrosine and tryptophan biosynthesis
Organism: [Clostridium] scindens 1 (metagenomic species pangenome msp_0193)
13 reactions.
The model file names no subsystems; reactions are grouped by the subsystem or pathway that their identifiers have in BiGG, VMH, KEGG or MetaCyc, so a group may be only a fragment of its pathway.

- L-Serine + indol → H2O + L-Tryptophan in the cytosol. L-Serine hydro-lyase (adding indoleglycerol-phosphate) (EC 4.2.1.20), no gene assigned.
- H+ + Pretyrosine → H2O + CO2 + L-Phenylalanine in the cytosol. L-Arogenate hydro-lyase (decarboxylating) (EC 4.2.1.51, 4.2.1.91), no gene assigned.
- H2O + Phosphoenolpyruvate + D-Erythrose4-phosphate → Phosphate + H+ + DAHP in the cytosol. Phosphoenolpyruvate:D-erythrose-4-phosphate (EC 2.5.1.54, 4.1.2.15), no gene assigned.
- DAHP → Phosphate + H+ + 5-Dehydroquinate in the cytosol. 2-Dehydro-3-deoxy-D-arabino-heptonate 7-phosphate phosphate-lyase (EC 4.2.3.4, 4.6.1.3), no gene assigned.
- 5-Dehydroquinate → H2O + 3-Dehydroshikimate in the cytosol. 3-Dehydroquinate hydro-lyase (EC 4.2.1.10), no gene assigned.
- NADP + Shikimate ⇌ NADPH + H+ + 3-Dehydroshikimate in the cytosol. Shikimate:NADP+ 5-oxidoreductase (EC 1.1.1.25, 1.1.1.282), no gene assigned.
- Glyceraldehyde3-phosphate + indol → Indoleglycerol phosphate in the cytosol. (1S,2R)-1-C-(indol-3-yl)glycerol 3-phosphate (EC 4.1.2.8, 4.2.1.20), no gene assigned.
- ATP + Shikimate → ADP + 3-phosphoshikimate in the cytosol. ATP:shikimate 3-phosphotransferase (EC 2.7.1.71), no gene assigned.
- Phosphoenolpyruvate + 3-phosphoshikimate ⇌ Phosphate + H+ + 5-O--1-Carboxyvinyl-3-phosphoshikimate in the cytosol. Phosphoenolpyruvate:3-phosphoshikimate (EC 2.5.1.19), no gene assigned.
- 5-O--1-Carboxyvinyl-3-phosphoshikimate → Phosphate + H+ + Chorismate in the cytosol. 5-O-(1-Carboxyvinyl)-3-phosphoshikimate phosphate-lyase (EC 4.2.3.5), no gene assigned.
- Chorismate → Prephenate in the cytosol. Chorismate pyruvatemutase (EC 5.4.99.5), no gene assigned.
- H+ + Prephenate → H2O + CO2 + Phenylpyruvate in the cytosol. Prephenate hydro-lyase (decarboxylating) (EC 4.2.1.51, 4.2.1.91), no gene assigned.
- NAD + Prephenate → NADH + CO2 + p-hydroxyphenylpyruvate in the cytosol. Prephenate:NAD+ oxidoreductase(decarboxylating) (EC 1.3.1.12, 1.3.1.43, 1.3.1.52), no gene assigned.